A KEGG organism pathway
Organism: Vreelandella sp. F11 (Prokaryotes > Bacteria > other Gammaproteobacteria > Vreelandella)
The steps and any description are KEGG's general ones. This genome's genes are matched to them by orthology.
Only part of this genome's gene assignments is listed here.

[Reaction sequence 1 (genes listed for only part of it)]
1. alpha-D-Glucose => alpha-D-Glucose 6-phosphate. ATP + alpha-D-Glucose <=> ADP + alpha-D-Glucose 6-phosphate (R01786, EC 2.7.1.2). Catalysed by glucokinase: glk (ACFIOZ_13005).
2. alpha-D-Glucose 6-phosphate <=> D-Fructose 6-phosphate (R13199, EC 5.3.1.9). Catalysed by glucose-6-phosphate isomerase: pgi (ACFIOZ_07965), pgi (ACFIOZ_13200).
3. D-Fructose 6-phosphate => D-Fructose 1,6-bisphosphate. ATP + D-Fructose 6-phosphate <=> ADP + D-Fructose 1,6-bisphosphate (R00756, EC 2.7.1.11). Catalysed by ATP-dependent phosphofructokinase / diphosphate-dependent phosphofructokinase: ACFIOZ_09870.
4. D-Fructose 1,6-bisphosphate <=> Glycerone phosphate + D-Glyceraldehyde 3-phosphate (R01068, EC 4.1.2.13). Catalysed by fructose-bisphosphate aldolase, class II: fba (ACFIOZ_00270).
5. Glycerone phosphate <=> D-Glyceraldehyde 3-phosphate. D-Glyceraldehyde 3-phosphate <=> Glycerone phosphate (R01015, EC 5.3.1.1). Catalysed by triosephosphate isomerase (TIM): tpiA (ACFIOZ_01765).
6. D-Glyceraldehyde 3-phosphate <=> 3-Phospho-D-glyceroyl phosphate. Reaction R01061 or R01063.
7. 3-Phospho-D-glyceroyl phosphate <=> 3-Phospho-D-glycerate. Reaction R01512.
8. 3-Phospho-D-glycerate <=> 2-Phospho-D-glycerate. 2-Phospho-D-glycerate <=> 3-Phospho-D-glycerate (R01518, EC 5.4.2.12). Catalysed by 2,3-bisphosphoglycerate-independent phosphoglycerate mutase: gpmI (ACFIOZ_00160).
9. 2-Phospho-D-glycerate <=> Phosphoenolpyruvate. 2-Phospho-D-glycerate <=> Phosphoenolpyruvate + H2O (R00658, EC 4.2.1.11). Catalysed by enolase 1/2/3: eno (ACFIOZ_03660).
10. Phosphoenolpyruvate => Pyruvate. ATP + Pyruvate <=> ADP + Phosphoenolpyruvate (R00200, EC 2.7.1.40). Catalysed by pyruvate kinase: pyk (ACFIOZ_13170), pyk (ACFIOZ_16660).

[Further reactions]
  Pyruvate + Thiamin diphosphate => 2-(alpha-Hydroxyethyl)thiamine diphosphate. Pyruvate + Thiamin diphosphate <=> 2-(alpha-Hydroxyethyl)thiamine diphosphate + CO2 (R00014, EC 1.2.4.1). Catalysed by pyruvate dehydrogenase E1 component: aceE (ACFIOZ_17070).
  2-(alpha-Hydroxyethyl)thiamine diphosphate + Enzyme N6-(lipoyl)lysine <=> [Dihydrolipoyllysine-residue acetyltransferase] S-acetyldihydrolipoyllysine + Thiamin diphosphate (R03270, EC 1.2.4.1). Catalysed by pyruvate dehydrogenase E1 component: aceE.
  [Dihydrolipoyllysine-residue acetyltransferase] S-acetyldihydrolipoyllysine <=> Acetyl-CoA + Enzyme N6-(dihydrolipoyl)lysine. Acetyl-CoA + Enzyme N6-(dihydrolipoyl)lysine <=> CoA + [Dihydrolipoyllysine-residue acetyltransferase] S-acetyldihydrolipoyllysine (R02569, EC 2.3.1.12). Catalysed by pyruvate dehydrogenase E2 component (dihydrolipoyllysine-residue acetyltransferase): aceF (ACFIOZ_17065).
  beta-D-Glucose => beta-D-Glucose 6-phosphate. ATP + beta-D-Glucose <=> ADP + beta-D-Glucose 6-phosphate (R01600, EC 2.7.1.2). Catalysed by glucokinase: glk.
  alpha-D-Glucose 6-phosphate <=> beta-D-Glucose 6-phosphate (R02739, EC 5.3.1.9). Catalysed by glucose-6-phosphate isomerase: pgi.
  alpha-D-Glucose 6-phosphate <=> beta-D-Fructose 6-phosphate (R02740, EC 5.3.1.9). Catalysed by glucose-6-phosphate isomerase: pgi.
  D-Fructose 6-phosphate <=> D-Fructose 1,6-bisphosphate. Diphosphate + D-Fructose 6-phosphate <=> Orthophosphate + D-Fructose 1,6-bisphosphate (R00764, EC 2.7.1.90). Catalysed by ATP-dependent phosphofructokinase / diphosphate-dependent phosphofructokinase: ACFIOZ_09870.
  Ethanol <=> Acetaldehyde. Ethanol + NAD+ <=> Acetaldehyde + NADH + H+ (R00754, EC 1.1.1.1). Catalysed by alcohol dehydrogenase: ACFIOZ_21780; S-(hydroxymethyl)glutathione dehydrogenase / alcohol dehydrogenase: ACFIOZ_04290; alcohol dehydrogenase, propanol-preferring: adhP (ACFIOZ_16510).
  D-Glucose 1-phosphate <=> alpha-D-Glucose 6-phosphate (R00959, EC 5.4.2.2). Catalysed by phosphoglucomutase: pgm (ACFIOZ_07375); phosphomannomutase / phosphoglucomutase: ACFIOZ_02470.

Name of this pathway: Glycolysis / Gluconeogenesis - Vreelandella sp. F11
KEGG pathway vre00010
Class: Metabolism > Carbohydrate metabolism

[Modules complete in this genome]
  Glycolysis, core module involving three-carbon compounds (M00002)
  Glycolysis (Embden-Meyerhof pathway), glucose => pyruvate (M00001)
